One subsystem of iPfal19, curated P. falciparum 3D7 (maureencarey/paradigm), a genome-scale metabolic model of Plasmodium falciparum 3D7: 12 reactions and 9 genes.
The model file names no subsystems; reactions are grouped by the subsystem or pathway that their identifiers have in BiGG, VMH, KEGG or MetaCyc, so a group may be only a fragment of its pathway.

reaction | equation | compartment | EC | gene rule | PMID
glycerol kinase | ATP + Glycerol -> ADP + Glycerol 3-phosphate + H+ | cytosol | 2.7.1.30 | PF3D7_1351600 | -
Phosphoglucomutase | D-Glucose 1-phosphate <-> D-Glucose 6-phosphate | cytosol | 5.4.2.5, 5.4.2.2, 5.4.2.8 | PF3D7_1012500 | -
hexokinase | ATP + D-Fructose -> ADP + D-Fructose 6-phosphate + H+ | cytosol | 2.7.1.4, 2.7.1.1 | HK [PF3D7_0624000] | -
Mannose-6-phosphate isomerase | D-Mannose 6-phosphate <-> D-Fructose 6-phosphate | cytosol | 5.3.1.8 | PF3D7_0801800 | -
hexokinase | ATP + D-Mannose -> ADP + H+ + D-Mannose 6-phosphate | cytosol | 2.7.1.7, 2.7.1.1 | HK [PF3D7_0624000] | -
Phosphomannomutase | D-Mannose 1-phosphate <-> D-Mannose 6-phosphate | cytosol | 5.4.2.8 | HAD5 [PF3D7_1017400] | -
Deoxyribose-phosphate aldolase | 2-Deoxy-D-ribose 5-phosphate -> Acetaldehyde + Glyceraldehyde 3-phosphate | cytosol | 4.1.2.4 | DPA [PF3D7_1021600] | -
Phosphoglucomutase | Alpha-D-Ribose 1-phosphate <-> Alpha-D-Ribose 5-phosphate | cytosol | 5.4.2.7, 5.4.2.2 | PF3D7_1012500 | -
Ribose 1-phosphokinase | ATP + Alpha-D-Ribose 1-phosphate -> ADP + H+ + D-Ribose 1,5-bisphosphate | cytosol | - | - | -
gluconokinase | ATP + D-Gluconate -> 6-Phospho-D-gluconate + ADP + H+ | cytosol | 2.7.1.12 | PF3D7_1351600 | -
Acetate-CoA ligase (ADP-forming) | ATP + CoA + Propionate (n-C3:0) -> ADP + Phosphate + Propanoyl-CoA | cytosol | 6.2.1.13 | PF3D7_1437700 | -
Phosphofructokinase | ATP + D-Tagatose 6-phosphate -> ADP + H+ + D-Tagatose 1,6-biphosphate | cytosol | 2.7.1.56, 2.7.1.144, 2.7.1.11 | PFK11 [PF3D7_1128300] or PFK9 [PF3D7_0915400] | -

Genes: PF3D7_1351600, PF3D7_1012500, HK, PF3D7_0801800, HAD5, DPA, PF3D7_1437700, PFK11, PFK9

Subsystem: Alternate Carbon Metabolism